ubiquinol-6 biosynthesis from 4-hydroxybenzoate (eukaryotic) in Ectocarpus
Subsystem of 16bestgem Ectocarpus sp6 SP, a genome-scale metabolic model of Ectocarpus. It holds 3 reactions and 6 genes.

1. rxn03894
   all-trans-hexaprenyl diphosphate + 4-Hydroxybenzoate => 4-hydroxy-3-hexaprenylbenzoate + diphosphate  (cytosol)
   Genes: (Ecto_sp6_S_contig45_12463_1) or (Ecto_sp6_S_contig7_16098_1) or (Ecto_sp6_S_contig45_12464_1) or (Ecto_sp6_S_contig7_16099_1)

2. 3-demethylubiquinol-6 3-O-methyltransferase
   S-adenosyl-L-methionine + 3-demethylubiquinol-6 => H+ + ubiquinol-6 + S-adenosyl-L-homocysteine  (cytosol)
   Genes: Ecto_sp6_S_contig26_7869_1

3. RXN3O-54
   2-all trans-hexaprenyl-6-methoxyhydroquinone + S-adenosyl-L-methionine => H+ + 2-all-trans-hexaprenyl-6-methoxy-3-methyl-1,4-benzoquinol + S-adenosyl-L-homocysteine  (cytosol)
   Genes: Ecto_sp6_S_contig144_3789_1

Genes: Ecto_sp6_S_contig45_12463_1, Ecto_sp6_S_contig7_16098_1, Ecto_sp6_S_contig45_12464_1, Ecto_sp6_S_contig7_16099_1, Ecto_sp6_S_contig26_7869_1, Ecto_sp6_S_contig144_3789_1